new_model_v3 (LewisLabUCSD/celegans_reconciliation): selenocysteine metabolism
Organism: an organism or community that the file does not name
11 reactions and 16 genes.

1. RXN909_30_n, EC 4.4.1.16
   Selenocysteine + dithiothreitol => trans-1,2-dithiane-4,5-diol + Selenide + H+ + L-alanine  (nucleus)
   Genes: F13H8.9
   Note: proteins: F13H8.9

2. Selenomethionine:tRNAMet ligase (AMP-forming), EC 6.1.1.10
   ATP + L-Methionyl-tRNA (Met) + L-Selenomethionine => Diphosphate + AMP + L-selenomethionyl-tRNAmet  (mitochondrion)
   Genes: (Y105E8A.20) or (F58B3.5)
   Note: proteins: MONOMER909-4011, F58B3.5

3. Selenomethionine:tRNAMet ligase (AMP-forming), EC 6.1.1.10
   ATP + L-Methionyl-tRNA (Met) + L-Selenomethionine => AMP + Diphosphate + L-selenomethionyl-tRNAmet  (cytosol)
   Genes: F58B3.5
   Note: proteins: F58B3.5

4. ATP:L-selenomethione S-adenosyltransferase, EC 2.5.1.6
   ATP + H2O + L-Selenomethionine => H+ + Phosphate + Diphosphate + Se-Adenosylselenomethionine  (cytosol)
   Genes: (T13A10.11) or (C49F5.1) or (C06E7.3) or (C06E7.1)
   Note: proteins: MONOMER909-2234, C49F5.1, MONOMER909-2258, MONOMER909-2257

5. RXN909_50_c, EC 2.1.1.-
   5,6,7,8-Tetrahydrofolate + Se-Adenosylselenomethionine => H+ + 5-Methyltetrahydrofolate + Se-Adenosyl-L-selenohomocysteine  (cytosol)

6. Se-Adenosylselenohomocysteine hydrolase, EC 3.3.1.1
   H2O + Se-Adenosyl-L-selenohomocysteine => Adenosine + selenohomocysteine  (cytosol)
   Genes: K02F2.2
   Note: proteins: K02F2.2

7. L-Serine hydro-lyase (adding homocysteine), EC 4.2.1.22
   H+ + L-Serine + selenohomocysteine => H2O + L-Selenocystathionine  (cytosol)
   Genes: (ZC373.1) or (F54A3.4)
   Note: proteins: ZC373.1, F54A3.4

8. Selenocystathionine Lysteine-lyase (deaminating), EC 4.4.1.1
   H2O + L-Selenocystathionine => 2 H+ + 2-Oxobutanoate + Selenocysteine + ammonia  (cytosol)
   Genes: (ZK1127.10) or (F22B8.6) or (C12C8.2)
   Evidence: PMID 17676955, 16964508
   Note: proteins: ZK1127.10, F22B8.6, MONOMER909-4250

9. RXN909_30_c, EC 4.4.1.16
   Selenocysteine + dithiothreitol => H+ + L-Alanine + Selenide + trans-1,2-dithiane-4,5-diol  (cytosol)
   Genes: F13H8.9
   Note: proteins: F13H8.9

10. S-Adenosyl-L-methionine:thiol S-methyltransferase, EC 2.1.1.9
   S-Adenosyl-L-methionine + Selenocysteine => S-Adenosyl-L-homocysteine + Se-Methyl-L-selenocysteine  (cytosol)

11. (5-L-glutamyl)-peptide:Se-Methylselenocysteine 5-glutamyltransferase, EC 2.3.2.2
   Se-Methyl-L-selenocysteine + (5-L-glutamyl)-L-peptide => gamma-Glutamyl-Se-methylselenocysteine + Peptide  (cytosol)
   Genes: (Y7A9A.1) or (T03D8.6) or (C53D5.5)
   Note: proteins: Y7A9A.1, MONOMER909-991, C53D5.5

Genes: ZK1127.10, F22B8.6, C12C8.2, F13H8.9, Y105E8A.20, F58B3.5, Y7A9A.1, T03D8.6, C53D5.5, K02F2.2, ZC373.1, F54A3.4, T13A10.11, C49F5.1, C06E7.3, C06E7.1